Valine, leucine and isoleucine degradation in Pseudomonas putida KT2440
Subsystem of Pseudomonas_SEED_model (Devlin-Moyer/macaw), a genome-scale metabolic model of Pseudomonas putida KT2440. It holds 22 reactions and 24 genes.
The model file names no subsystems; reactions are grouped by the subsystem or pathway that their identifiers have in BiGG, VMH, KEGG or MetaCyc, so a group may be only a fragment of its pathway.

reaction | equation | compartment | EC | gene rule | PMID
(2S,3S)-3-hydroxy-2-methylbutanoyl-CoA:NAD+ oxidoreductase | NAD + 2-methyl-3-hydroxy-butyryl-CoA ⇌ NADH + H+ + 2-Methylacetoacetyl-CoA | cytosol_0 | 1.1.1.178, 1.1.1.35 | ((PP_2047 or PP_2136) and unknown gene) or (PP_2136 or PP_2047) | -
acetyl CoA propanoyl CoA 2 C acetyltransferase | Acetyl-CoA + Propionyl-CoA ⇌ CoA + 2-Methylacetoacetyl-CoA | cytosol_0 | 2.3.1.16, 2.3.1.9 | PP_2215 or (PP_3355 or PP_0582 or PP_2051 or PP_3754 or PP_2137) | -
2 methylpropanoyl CoA enzyme N6 dihydrolipoyllysine S 2 methylpropanoyltransferase | Dihydrolipoamide + Isobutyryl-CoA ⇌ CoA + S-(2-Methylpropionyl)-dihydrolipoamide | cytosol_0 | 2.3.1.168 | PP_4403 | -
rxn07431 | Lipoamide + 2-Methyl-1-hydroxypropyl-TPP ⇌ TPP + S-(2-Methylpropionyl)-dihydrolipoamide | cytosol_0 | 1.2.4.4 | PP_4402 and PP_4401 | -
rxn07434 | TPP + H+ + 3MOP → CO2 + 2-Methyl-1-hydroxybutyl-TPP | cytosol_0 | 1.2.4.4 | PP_4402 and PP_4401 | -
rxn07435 | Lipoamide + 2-Methyl-1-hydroxybutyl-TPP ⇌ TPP + S-(2-Methylbutanoyl)-dihydrolipoamide-E | cytosol_0 | 1.2.4.4 | PP_4401 and PP_4402 | -
rxn07433 | Lipoamide + 3-Methyl-1-hydroxybutyl-TPP ⇌ TPP + S-(3-Methylbutanoyl)-dihydrolipoamide-E | cytosol_0 | 1.2.4.4 | PP_4402 and PP_4401 | -
rxn07430 | TPP + H+ + 3-Methyl-2-oxobutanoate → CO2 + 2-Methyl-1-hydroxypropyl-TPP | cytosol_0 | 1.2.4.4 | PP_4401 and PP_4402 | -
rxn07432 | TPP + H+ + 4MOP → CO2 + 3-Methyl-1-hydroxybutyl-TPP | cytosol_0 | 1.2.4.4 | PP_4402 and PP_4401 | -
3 methylbutanoyl CoA enzyme N6 dihydrolipoyllysine S 3 methylbutanoyltransferase | Dihydrolipoamide + Isovaleryl-CoA ⇌ CoA + S-(3-Methylbutanoyl)-dihydrolipoamide-E | cytosol_0 | 2.3.1.168 | PP_4403 | -
S 2 methylbutanoyl CoA enzyme N6 dihydrolipoyllysine S 2 methylbutanoyltransferase | Dihydrolipoamide + 2-Methylbutyryl-CoA ⇌ CoA + S-(2-Methylbutanoyl)-dihydrolipoamide-E | cytosol_0 | 2.3.1.168 | PP_4403 | -
S 3 Hydroxy 3 methylglutaryl CoA hydro lyase trans 3 methylglutaconyl CoA forming | HMG-CoA ⇌ H2O + 3-Methylglutaconyl-CoA | cytosol_0 | 4.2.1.18 | PP_4066 or PP_4066 | -
3-Methylcrotonoyl-CoA:carbon-dioxide ligase (ADP-forming) | ATP + H2CO3 + Dimethylacryloyl-CoA ⇌ ADP + Phosphate + H+ + 3-Methylglutaconyl-CoA | cytosol_0 | 6.4.1.4 | PP_4067 or (unknown gene and PP_4065) | -
L-Isoleucine:2-oxoglutarate aminotransferase | 2-Oxoglutarate + L-Isoleucine ⇌ L-Glutamate + 3MOP | cytosol_0 | 2.6.1.42 | PP_3511 | -
L-Valine:2-oxoglutarate aminotransferase | 2-Oxoglutarate + L-Valine ⇌ L-Glutamate + 3-Methyl-2-oxobutanoate | cytosol_0 | 2.6.1.42, 2.6.1.6 | PP_3511 | -
L-Leucine:2-oxoglutarate aminotransferase | 2-Oxoglutarate + L-Leucine ⇌ L-Glutamate + 4MOP | cytosol_0 | 2.6.1.42, 2.6.1.6, 2.6.1.67 | PP_3511 | -
(S)-3-Hydroxyisobutyryl-CoA hydro-lyase | H2O + Methacrylyl-CoA ⇌ (S)-3-Hydroxyisobutyryl-CoA | cytosol_0 | 4.2.1.17 | PP_2047 or PP_3732 or PP_2136 | -
(S)-3-Hydroxyisobutyryl-CoA hydrolase | H2O + (S)-3-Hydroxyisobutyryl-CoA → CoA + H+ + 3-Hydroxyisobutyrate | cytosol_0 | 3.1.2.4 | (PP_3491 or PP_1412) or (PP_3491 or PP_1412) | -
(2S,3S)-3-Hydroxy-2-methylbutanoyl-CoA hydro-liase | 2-methyl-3-hydroxy-butyryl-CoA ⇌ H2O + Tiglyl-CoA | cytosol_0 | 4.2.1.17 | PP_2136 or PP_3732 or PP_2047 | -
Methylmalonyl CoA epimerase | L-methylmalonyl-CoA ⇌ D-methylmalonyl-CoA | cytosol_0 | 5.1.99.1 | PP_4310 | -
3-Methylbutanoyl-CoA:(acceptor) 2,3-oxidoreductase | FADH2 + Dimethylacryloyl-CoA → FAD + H+ + Isovaleryl-CoA | cytosol_0 | 1.3.8.4, 1.3.99.10, 1.3.99.3 | PP_4064 | -
L-Alanine:3-oxopropanoate aminotransferase | L-Alanine + 3-Oxo-2-methylpropanoate ⇌ Pyruvate + L-3-Amino-isobutyrate | cytosol_0 | 2.6.1.18 | PP_5182 or PP_0596 or PP_2180 or PP_2588 | -

Genes: PP_4402, PP_4401, PP_3491, PP_1412, PP_2047, PP_2136, PP_4403, PP_4066, PP_3511, PP_3732, PP_4310, PP_4064, PP_5182, PP_0596, PP_2180, PP_2588, PP_4067, PP_4065, PP_2215, PP_3355, PP_0582, PP_2051, PP_3754, PP_2137